A KEGG organism pathway
Organism: Salmonella enterica subsp. enterica serovar Pullorum (Prokaryotes > Bacteria > Enterobacteria > Salmonella) (part 1 of 3)
The steps and any description are KEGG's general ones. This genome's genes are matched to them by orthology.

Reaction sequence 1:
1. Pyruvate <=> (S)-2-Acetolactate. (S)-2-Acetolactate + CO2 <=> 2 Pyruvate (R00226, EC 2.2.1.6). Catalysed by acetolactate synthase I/II/III large subunit: I137_16900, I137_18105; acetolactate synthase I/III small subunit: ilvH (I137_00550), I137_18110; acetolactate synthase II small subunit: ilvM (I137_16895).
2. (S)-2-Acetolactate <=> 3-Hydroxy-3-methyl-2-oxobutanoic acid (R05071, EC 1.1.1.86). Catalysed by ketol-acid reductoisomerase: I137_16860.
3. 3-Hydroxy-3-methyl-2-oxobutanoic acid <=> (R)-2,3-Dihydroxy-3-methylbutanoate. (R)-2,3-Dihydroxy-3-methylbutanoate + NADP+ <=> 3-Hydroxy-3-methyl-2-oxobutanoic acid + NADPH + H+ (R04440, EC 1.1.1.86). Catalysed by ketol-acid reductoisomerase: I137_16860.
Alternative to steps 2-3: (S)-2-Acetolactate => (R)-2,3-Dihydroxy-3-methylbutanoate. (R)-2,3-Dihydroxy-3-methylbutanoate + NADP+ <=> (S)-2-Acetolactate + NADPH + H+ (R04439, EC 1.1.1.86). Catalysed by ketol-acid reductoisomerase: I137_16860.
4. (R)-2,3-Dihydroxy-3-methylbutanoate <=> 3-Methyl-2-oxobutanoic acid. (R)-2,3-Dihydroxy-3-methylbutanoate <=> 3-Methyl-2-oxobutanoic acid + H2O (R04441, EC 4.2.1.9). Catalysed by dihydroxy-acid dehydratase: I137_16885, I137_19360.
5. 3-Methyl-2-oxobutanoic acid <=> L-Valine. L-Valine + 2-Oxoglutarate <=> 3-Methyl-2-oxobutanoic acid + L-Glutamate (R01214, EC 2.6.1.42). Catalysed by branched-chain amino acid aminotransferase: I137_16890.
6. New starting compound: 2-Oxobutanoate <=> (S)-2-Aceto-2-hydroxybutanoate. Pyruvate + 2-Oxobutanoate <=> (S)-2-Aceto-2-hydroxybutanoate + CO2 (R08648, EC 2.2.1.6). Catalysed by acetolactate synthase I/II/III large subunit: I137_16900, I137_18105; acetolactate synthase I/III small subunit: ilvH, I137_18110; acetolactate synthase II small subunit: ilvM.
7. (S)-2-Aceto-2-hydroxybutanoate <=> (R)-3-Hydroxy-3-methyl-2-oxopentanoate (R05069, EC 1.1.1.86). Catalysed by ketol-acid reductoisomerase: I137_16860.
8. (R)-3-Hydroxy-3-methyl-2-oxopentanoate <=> (R)-2,3-Dihydroxy-3-methylpentanoate. (R)-2,3-Dihydroxy-3-methylpentanoate + NADP+ <=> (R)-3-Hydroxy-3-methyl-2-oxopentanoate + NADPH + H+ (R05068, EC 1.1.1.86). Catalysed by ketol-acid reductoisomerase: I137_16860.
9. (R)-2,3-Dihydroxy-3-methylpentanoate <=> (S)-3-Methyl-2-oxopentanoic acid. (R)-2,3-Dihydroxy-3-methylpentanoate <=> (S)-3-Methyl-2-oxopentanoic acid + H2O (R05070, EC 4.2.1.9). Catalysed by dihydroxy-acid dehydratase: I137_16885, I137_19360.
10. (S)-3-Methyl-2-oxopentanoic acid <=> L-Isoleucine. L-Isoleucine + 2-Oxoglutarate <=> (S)-3-Methyl-2-oxopentanoic acid + L-Glutamate (R02199, EC 2.6.1.42). Catalysed by branched-chain amino acid aminotransferase: I137_16890.

Reaction sequence 2:
1. L-Glutamate <=> L-Glutamyl-tRNA(Glu). tRNA(Glu) + L-Glutamate + ATP <=> L-Glutamyl-tRNA(Glu) + Diphosphate + AMP (R05578, EC 6.1.1.17). Catalysed by glutamyl-tRNA synthetase: gltX (I137_02120).
2. L-Glutamyl-tRNA(Glu) <=> (S)-4-Amino-5-oxopentanoate. L-Glutamyl-tRNA(Glu) + NADPH + H+ <=> (S)-4-Amino-5-oxopentanoate + tRNA(Glu) + NADP+ (R04109, EC 1.2.1.70). Catalysed by glutamyl-tRNA reductase: hemA (I137_07195).
3. (S)-4-Amino-5-oxopentanoate <=> 5-Aminolevulinate. 5-Aminolevulinate <=> (S)-4-Amino-5-oxopentanoate (R02272, EC 5.4.3.8). Catalysed by glutamate-1-semialdehyde 2,1-aminomutase: I137_00980.
4. 5-Aminolevulinate <=> Porphobilinogen. 2 5-Aminolevulinate <=> Porphobilinogen + 2 H2O (R00036, EC 4.2.1.24). Catalysed by porphobilinogen synthase: I137_11835.
5. Porphobilinogen <=> Hydroxymethylbilane. 4 Porphobilinogen + H2O <=> Hydroxymethylbilane + 4 Ammonia (R00084, EC 2.5.1.61). Catalysed by hydroxymethylbilane synthase: hemC (I137_16725).
6. Hydroxymethylbilane <=> Uroporphyrinogen III. Hydroxymethylbilane <=> Uroporphyrinogen III + H2O (R03165, EC 4.2.1.75). Catalysed by uroporphyrinogen-III synthase: hemD (I137_16730).
7. Uroporphyrinogen III <=> Coproporphyrinogen III. Uroporphyrinogen III <=> Coproporphyrinogen III + 4 CO2 (R03197, EC 4.1.1.37). Catalysed by uroporphyrinogen decarboxylase: hemE (I137_16330).
8. Coproporphyrinogen III <=> Protoporphyrinogen IX. Coproporphyrinogen III + 2 S-Adenosyl-L-methionine <=> Protoporphyrinogen IX + 2 CO2 + 2 L-Methionine + 2 5'-Deoxyadenosine (R06895, EC 1.3.98.3). Catalysed by oxygen-independent coproporphyrinogen III oxidase: I137_17580, I137_17615.
9. Protoporphyrinogen IX <=> Protoporphyrin. Protoporphyrinogen IX + 3 Quinone <=> Protoporphyrin + 3 Hydroquinone (R09489, EC 1.3.5.3). Catalysed by menaquinone-dependent protoporphyrinogen oxidase: hemG (I137_16495).
10. Protoporphyrin <=> Heme. Protoporphyrin + Fe2+ <=> Heme + 2 H+ (R00310, EC 4.98.1.1). Catalysed by protoporphyrin/coproporphyrin ferrochelatase: I137_11270.

Reaction sequence 3:
1. GTP <=> 2,5-Diamino-6-(5-phospho-D-ribosylamino)pyrimidin-4(3H)-one. GTP + 4 H2O <=> Formate + 2,5-Diamino-6-(5-phospho-D-ribosylamino)pyrimidin-4(3H)-one + 2 Orthophosphate (R00425, EC 3.5.4.25). Catalysed by GTP cyclohydrolase II: ribA (I137_06870).
2. 2,5-Diamino-6-(5-phospho-D-ribosylamino)pyrimidin-4(3H)-one <=> 5-Amino-6-(5'-phosphoribosylamino)uracil. 2,5-Diamino-6-(5-phospho-D-ribosylamino)pyrimidin-4(3H)-one + H2O <=> 5-Amino-6-(5'-phosphoribosylamino)uracil + Ammonia (R03459, EC 3.5.4.26). Catalysed by diaminohydroxyphosphoribosylaminopyrimidine deaminase / 5-amino-6-(5-phosphoribosylamino)uracil reductase: ribD (I137_11620).
3. 5-Amino-6-(5'-phosphoribosylamino)uracil <=> 5-Amino-6-(5'-phospho-D-ribitylamino)uracil. 5-Amino-6-(5'-phospho-D-ribitylamino)uracil + NADP+ <=> 5-Amino-6-(5'-phosphoribosylamino)uracil + NADPH + H+ (R03458, EC 1.1.1.193). Catalysed by diaminohydroxyphosphoribosylaminopyrimidine deaminase / 5-amino-6-(5-phosphoribosylamino)uracil reductase: ribD.
4. 5-Amino-6-(5'-phospho-D-ribitylamino)uracil <=> 5-Amino-6-(1-D-ribitylamino)uracil. 5-Amino-6-(5'-phospho-D-ribitylamino)uracil + H2O <=> 5-Amino-6-(1-D-ribitylamino)uracil + Orthophosphate (R07280, EC 3.1.3.104). Catalysed by FMN hydrolase / 5-amino-6-(5-phospho-D-ribitylamino)uracil phosphatase: I137_09565; FMN hydrolase / 5-amino-6-(5-phospho-D-ribitylamino)uracil phosphatase: I137_16680.
5. New starting compound: D-Ribulose 5-phosphate <=> L-3,4-Dihydroxybutan-2-one 4-phosphate. D-Ribulose 5-phosphate <=> L-3,4-Dihydroxybutan-2-one 4-phosphate + Formate (R07281, EC 4.1.99.12). Catalysed by 3,4-dihydroxy 2-butanone 4-phosphate synthase: ribB (I137_15300).
6. 5-Amino-6-(1-D-ribitylamino)uracil + L-3,4-Dihydroxybutan-2-one 4-phosphate <=> 6,7-Dimethyl-8-(D-ribityl)lumazine. 5-Amino-6-(1-D-ribitylamino)uracil + L-3,4-Dihydroxybutan-2-one 4-phosphate <=> 6,7-Dimethyl-8-(D-ribityl)lumazine + 2 H2O + Orthophosphate (R04457, EC 2.5.1.78). Catalysed by 6,7-dimethyl-8-ribityllumazine synthase: ribH (I137_11615).
7. 6,7-Dimethyl-8-(D-ribityl)lumazine <=> Riboflavin. 2 6,7-Dimethyl-8-(D-ribityl)lumazine <=> Riboflavin + 5-Amino-6-(1-D-ribitylamino)uracil (R00066, EC 2.5.1.9). Catalysed by riboflavin synthase: I137_05735.
8. Riboflavin <=> FMN. ATP + Riboflavin <=> ADP + FMN (R00549, EC 2.7.1.26). Catalysed by riboflavin kinase / FMN adenylyltransferase: I137_00215.
9. FMN <=> FAD. ATP + FMN <=> Diphosphate + FAD (R00161, EC 2.7.7.2). Catalysed by riboflavin kinase / FMN adenylyltransferase: I137_00215.

Reaction sequence 4:
1. D-Glyceraldehyde 3-phosphate + Pyruvate <=> 1-Deoxy-D-xylulose 5-phosphate. Pyruvate + D-Glyceraldehyde 3-phosphate <=> 1-Deoxy-D-xylulose 5-phosphate + CO2 (R05636, EC 2.2.1.7). Catalysed by 1-deoxy-D-xylulose-5-phosphate synthase: I137_11590.
2. 1-Deoxy-D-xylulose 5-phosphate <=> 2-C-Methyl-D-erythritol 4-phosphate. 2-C-Methyl-D-erythritol 4-phosphate + NADP+ <=> 1-Deoxy-D-xylulose 5-phosphate + NADPH + H+ (R05688, EC 1.1.1.267). Catalysed by 1-deoxy-D-xylulose-5-phosphate reductoisomerase: I137_01065.
3. 2-C-Methyl-D-erythritol 4-phosphate <=> 4-(Cytidine 5'-diphospho)-2-C-methyl-D-erythritol. 2-C-Methyl-D-erythritol 4-phosphate + CTP <=> 4-(Cytidine 5'-diphospho)-2-C-methyl-D-erythritol + Diphosphate (R05633, EC 2.7.7.60). Catalysed by 2-C-methyl-D-erythritol 4-phosphate cytidylyltransferase: I137_13950.
4. 4-(Cytidine 5'-diphospho)-2-C-methyl-D-erythritol <=> 2-Phospho-4-(cytidine 5'-diphospho)-2-C-methyl-D-erythritol. 4-(Cytidine 5'-diphospho)-2-C-methyl-D-erythritol + ATP <=> 2-Phospho-4-(cytidine 5'-diphospho)-2-C-methyl-D-erythritol + ADP (R05634, EC 2.7.1.148). Catalysed by 4-diphosphocytidyl-2-C-methyl-D-erythritol kinase: I137_07205.
5. 2-Phospho-4-(cytidine 5'-diphospho)-2-C-methyl-D-erythritol <=> 2-C-Methyl-D-erythritol 2,4-cyclodiphosphate. 2-Phospho-4-(cytidine 5'-diphospho)-2-C-methyl-D-erythritol <=> 2-C-Methyl-D-erythritol 2,4-cyclodiphosphate + CMP (R05637, EC 4.6.1.12). Catalysed by 2-C-methyl-D-erythritol 2,4-cyclodiphosphate synthase: ispF (I137_13945).
6. 2-C-Methyl-D-erythritol 2,4-cyclodiphosphate <=> 1-Hydroxy-2-methyl-2-butenyl 4-diphosphate. 2-C-Methyl-D-erythritol 2,4-cyclodiphosphate + 2 Reduced ferredoxin <=> 1-Hydroxy-2-methyl-2-butenyl 4-diphosphate + H2O + 2 Oxidized ferredoxin (R08689, EC 1.17.7.1). Catalysed by (E)-4-hydroxy-3-methylbut-2-enyl-diphosphate synthase: I137_01620. Alternatively: 1-Hydroxy-2-methyl-2-butenyl 4-diphosphate + H2O + Oxidized flavodoxin <=> 2-C-Methyl-D-erythritol 2,4-cyclodiphosphate + Reduced flavodoxin (R10859, EC 1.17.7.3). Catalysed by (E)-4-hydroxy-3-methylbut-2-enyl-diphosphate synthase: I137_01620.
7. 1-Hydroxy-2-methyl-2-butenyl 4-diphosphate <=> Isopentenyl diphosphate. 1-Hydroxy-2-methyl-2-butenyl 4-diphosphate + 2 Reduced ferredoxin + 2 H+ <=> Isopentenyl diphosphate + 2 Oxidized ferredoxin + H2O (R05884, EC 1.17.7.4). Catalysed by 4-hydroxy-3-methylbut-2-en-1-yl diphosphate reductase: ispH (I137_00235).
8. Isopentenyl diphosphate <=> Dimethylallyl diphosphate (R01123, EC 5.3.3.2). Catalysed by isopentenyl-diphosphate Delta-isomerase: I137_14505.

Reaction sequence 5:
1. L-Glutamyl-tRNA(Glu) <=> (S)-4-Amino-5-oxopentanoate. Reaction R04109 (hemA), as in step 2 of reaction sequence 2.
2. (S)-4-Amino-5-oxopentanoate <=> 5-Aminolevulinate. Reaction R02272 (I137_00980), as in step 3 of reaction sequence 2.
3. 5-Aminolevulinate <=> Porphobilinogen. Reaction R00036 (I137_11835), as in step 4 of reaction sequence 2.
4. Porphobilinogen <=> Hydroxymethylbilane. Reaction R00084 (hemC), as in step 5 of reaction sequence 2.
5. Hydroxymethylbilane <=> Uroporphyrinogen III. Reaction R03165 (hemD), as in step 6 of reaction sequence 2.
6. Uroporphyrinogen III <=> Precorrin 2. 2 S-Adenosyl-L-methionine + Uroporphyrinogen III <=> 2 S-Adenosyl-L-homocysteine + Precorrin 2 (R03194, EC 2.1.1.107). Catalysed by uroporphyrin-III C-methyltransferase / precorrin-2 dehydrogenase / sirohydrochlorin ferrochelatase: cysG (I137_19625).
7. Precorrin 2 <=> Sirohydrochlorin. Precorrin 2 + NAD+ <=> Sirohydrochlorin + NADH + H+ (R03947, EC 1.3.1.76). Catalysed by uroporphyrin-III C-methyltransferase / precorrin-2 dehydrogenase / sirohydrochlorin ferrochelatase: cysG.
8. Sirohydrochlorin <=> Siroheme. Siroheme + 2 H+ <=> Fe2+ + Sirohydrochlorin (R02864, EC 4.99.1.4). Catalysed by uroporphyrin-III C-methyltransferase / precorrin-2 dehydrogenase / sirohydrochlorin ferrochelatase: cysG.

Reaction sequence 6:
1. Chorismate <=> 4-Hydroxybenzoate. 4-Hydroxybenzoate + Pyruvate <=> Chorismate (R01302, EC 4.1.3.40). Catalysed by chorismate lyase: ubiC (I137_20215).
2. 4-Hydroxybenzoate + all-trans-Polyprenyl diphosphate <=> 4-Hydroxy-3-polyprenylbenzoate. all-trans-Polyprenyl diphosphate + 4-Hydroxybenzoate <=> 4-Hydroxy-3-polyprenylbenzoate + Diphosphate (R05000, EC 2.5.1.39). Catalysed by 4-hydroxybenzoate polyprenyltransferase: ubiA (I137_20220).
3. 4-Hydroxy-3-polyprenylbenzoate <=> 2-Polyprenylphenol. 2-Polyprenylphenol + CO2 <=> 4-Hydroxy-3-polyprenylbenzoate (R04985, EC 4.1.1.98). Catalysed by 4-hydroxy-3-polyprenylbenzoate decarboxylase: I137_16535; flavin prenyltransferase: I137_02440, I137_13905.
4. 2-Polyprenylphenol <=> 2-Polyprenyl-6-hydroxyphenol. 2-Polyprenylphenol + Prephenate + Acceptor <=> 2-Polyprenyl-6-hydroxyphenol + Phenylpyruvate + CO2 + Reduced acceptor (R13439, EC 1.97.1.15). Catalysed by 2-(all-trans-polyprenyl)phenol 6-hydroxylase (prephenate) UbiU: I137_15655; 2-(all-trans-polyprenyl)phenol 6-hydroxylase (prephenate) UbiV: I137_15660.
5. 2-Polyprenyl-6-hydroxyphenol <=> 2-Polyprenyl-6-methoxyphenol. 2-Polyprenyl-6-hydroxyphenol + S-Adenosyl-L-methionine <=> 2-Polyprenyl-6-methoxyphenol + S-Adenosyl-L-homocysteine (R08769, EC 2.1.1.222). Catalysed by 2-polyprenyl-6-hydroxyphenyl methylase / 3-demethylubiquinone-9 3-methyltransferase: I137_02835.
6. 2-Polyprenyl-6-methoxyphenol <=> 2-Methoxy-6-all-trans-polyprenyl-1,4-benzoquinol. 2-Polyprenyl-6-methoxyphenol + Prephenate + Acceptor <=> 2-Methoxy-6-all-trans-polyprenyl-1,4-benzoquinol + Phenylpyruvate + CO2 + Reduced acceptor (R13440, EC 1.97.1.15). Catalysed by 2-(all-trans-polyprenyl)phenol 6-hydroxylase (prephenate) UbiU: I137_15655; 2-(all-trans-polyprenyl)phenol 6-hydroxylase (prephenate) UbiV: I137_15660.
7. 2-Methoxy-6-all-trans-polyprenyl-1,4-benzoquinol <=> 5-Methoxy-2-methyl-3-(all-trans-polyprenyl)benzene-1,4-diol. S-Adenosyl-L-methionine + 2-Methoxy-6-all-trans-polyprenyl-1,4-benzoquinol <=> S-Adenosyl-L-homocysteine + 5-Methoxy-2-methyl-3-(all-trans-polyprenyl)benzene-1,4-diol (R09737, EC 2.1.1.201). Catalysed by demethylmenaquinone methyltransferase / 2-methoxy-6-polyprenyl-1,4-benzoquinol methylase: ubiE (I137_16575).
8. 5-Methoxy-2-methyl-3-(all-trans-polyprenyl)benzene-1,4-diol <=> 3-Demethylubiquinol. 5-Methoxy-2-methyl-3-(all-trans-polyprenyl)benzene-1,4-diol + Prephenate + Acceptor <=> 3-Demethylubiquinol + Phenylpyruvate + CO2 + Reduced acceptor (R13441, EC 1.97.1.15). Catalysed by 2-(all-trans-polyprenyl)phenol 6-hydroxylase (prephenate) UbiU: I137_15655; 2-(all-trans-polyprenyl)phenol 6-hydroxylase (prephenate) UbiV: I137_15660.
9. 3-Demethylubiquinol <=> Ubiquinol. S-Adenosyl-L-methionine + 3-Demethylubiquinol <=> S-Adenosyl-L-homocysteine + Ubiquinol (R12657, EC 2.1.1.64). Catalysed by 2-polyprenyl-6-hydroxyphenyl methylase / 3-demethylubiquinone-9 3-methyltransferase: I137_02835.

Reaction sequence 7:
1. Phosphoenolpyruvate + D-Erythrose 4-phosphate <=> 2-Dehydro-3-deoxy-D-arabino-heptonate 7-phosphate. Phosphoenolpyruvate + D-Erythrose 4-phosphate + H2O <=> 2-Dehydro-3-deoxy-D-arabino-heptonate 7-phosphate + Orthophosphate (R01826, EC 2.5.1.54). Catalysed by 3-deoxy-7-phosphoheptulonate synthase: I137_05355, I137_10075, I137_12825.
2. 2-Dehydro-3-deoxy-D-arabino-heptonate 7-phosphate <=> 3-Dehydroquinate. 2-Dehydro-3-deoxy-D-arabino-heptonate 7-phosphate <=> 3-Dehydroquinate + Orthophosphate (R03083, EC 4.2.3.4). Catalysed by 3-dehydroquinate synthase: aroB (I137_19570).
3. 3-Dehydroquinate <=> 3-Dehydroshikimate. 3-Dehydroquinate <=> 3-Dehydroshikimate + H2O (R03084, EC 4.2.1.10). Catalysed by 3-dehydroquinate dehydratase I: I137_05415.
4. 3-Dehydroshikimate <=> Shikimate. Shikimate + NADP+ <=> 3-Dehydroshikimate + NADPH + H+ (R02413, EC 1.1.1.25, 1.1.1.282). Catalysed by shikimate dehydrogenase: I137_17840, I137_19995; quinate/shikimate dehydrogenase: I137_05420.
5. Shikimate <=> Shikimate 3-phosphate. ATP + Shikimate <=> ADP + Shikimate 3-phosphate (R02412, EC 2.7.1.71). Catalysed by shikimate kinase: aroL (I137_11745), aroK (I137_19565).
6. Shikimate 3-phosphate <=> 5-O-(1-Carboxyvinyl)-3-phosphoshikimate. Phosphoenolpyruvate + Shikimate 3-phosphate <=> Orthophosphate + 5-O-(1-Carboxyvinyl)-3-phosphoshikimate (R03460, EC 2.5.1.19). Catalysed by 3-phosphoshikimate 1-carboxyvinyltransferase: I137_09225.
7. 5-O-(1-Carboxyvinyl)-3-phosphoshikimate <=> Chorismate. 5-O-(1-Carboxyvinyl)-3-phosphoshikimate <=> Chorismate + Orthophosphate (R01714, EC 4.2.3.5). Catalysed by chorismate synthase: I137_02295.

Reaction sequence 8:
1. Acetyl-CoA + Oxaloacetate <=> Citrate. Citrate + CoA <=> Acetyl-CoA + H2O + Oxaloacetate (R00351, EC 2.3.3.1, 2.3.3.5). Catalysed by citrate synthase: gltA (I137_10200); 2-methylcitrate synthase: I137_11850.
2. Citrate <=> cis-Aconitate. Citrate <=> cis-Aconitate + H2O (R01325, EC 4.2.1.3). Catalysed by aconitate hydratase A / 2-methylisocitrate dehydratase: I137_06875.
3. cis-Aconitate <=> Isocitrate. Isocitrate <=> cis-Aconitate + H2O (R01900, EC 4.2.1.3). Catalysed by aconitate hydratase A / 2-methylisocitrate dehydratase: I137_06875.
4. Isocitrate <=> Glyoxylate. Isocitrate <=> Succinate + Glyoxylate (R00479, EC 4.1.3.1). Catalysed by isocitrate/methylisocitrate lyase: I137_20055.
5. Acetyl-CoA + Glyoxylate <=> (S)-Malate. (S)-Malate + CoA <=> Acetyl-CoA + H2O + Glyoxylate (R00472, EC 2.3.3.9). Catalysed by malate synthase: I137_20050.
6. (S)-Malate <=> Oxaloacetate. (S)-Malate + NAD+ <=> Oxaloacetate + NADH + H+ (R00342, EC 1.1.1.37). Catalysed by malate dehydrogenase: I137_16085.

Reaction sequence 9:
1. L-Valine <=> 3-Methyl-2-oxobutanoic acid. Reaction R01214 (I137_16890), as in step 5 of reaction sequence 1.
2. 3-Methyl-2-oxobutanoic acid <=> 2-Dehydropantoate. 5,10-Methylenetetrahydrofolate + 3-Methyl-2-oxobutanoic acid + H2O <=> Tetrahydrofolate + 2-Dehydropantoate (R01226, EC 2.1.2.11). Catalysed by 3-methyl-2-oxobutanoate hydroxymethyltransferase: panB (I137_00890).
3. 2-Dehydropantoate <=> (R)-Pantoate. (R)-Pantoate + NADP+ <=> 2-Dehydropantoate + NADPH + H+ (R02472, EC 1.1.1.169). Catalysed by 2-dehydropantoate 2-reductase: I137_01380, I137_11530.
4. New starting compound: L-Aspartate <=> beta-Alanine. L-Aspartate <=> beta-Alanine + CO2 (R00489, EC 4.1.1.11). Catalysed by aspartate 1-decarboxylase: I137_00880.
5. (R)-Pantoate + beta-Alanine <=> Pantothenate. ATP + (R)-Pantoate + beta-Alanine <=> AMP + Diphosphate + Pantothenate (R02473, EC 6.3.2.1). Catalysed by pantoate--beta-alanine ligase: panC (I137_00885).

Reaction sequence 10:
1. D-Glucose 1-phosphate <=> dTDP-glucose. dTTP + D-Glucose 1-phosphate <=> Diphosphate + dTDP-glucose (R02328, EC 2.7.7.24). Catalysed by glucose-1-phosphate thymidylyltransferase: I137_03600.
2. dTDP-glucose <=> dTDP-4-oxo-6-deoxy-D-glucose. dTDP-glucose <=> dTDP-4-oxo-6-deoxy-D-glucose + H2O (R06513, EC 4.2.1.46). Catalysed by dTDP-glucose 4,6-dehydratase: I137_03590, I137_16800.
3. dTDP-4-oxo-6-deoxy-D-glucose <=> dTDP-4-dehydro-beta-L-rhamnose (R06514, EC 5.1.3.13). Catalysed by dTDP-4-dehydrorhamnose 3,5-epimerase: I137_03605.
4. dTDP-4-dehydro-beta-L-rhamnose <=> dTDP-L-rhamnose. dTDP-L-rhamnose + NADP+ <=> dTDP-4-dehydro-beta-L-rhamnose + NADPH + H+ (R02777, EC 1.1.1.133). Catalysed by dTDP-4-dehydrorhamnose reductase: I137_03595.

Reaction sequence 11:
1. Chorismate <=> Prephenate (R01715, EC 5.4.99.5). Catalysed by chorismate mutase: I137_04920; chorismate mutase / prephenate dehydratase: pheA (I137_12810); chorismate mutase / prephenate dehydrogenase: tyrA (I137_12820).
2. Prephenate <=> Phenylpyruvate. Prephenate <=> Phenylpyruvate + H2O + CO2 (R01373, EC 4.2.1.51). Catalysed by chorismate mutase / prephenate dehydratase: pheA.
3. Phenylpyruvate <=> L-Phenylalanine. L-Phenylalanine + 2-Oxoglutarate <=> Phenylpyruvate + L-Glutamate (R00694, EC 2.6.1.1, 2.6.1.57, 2.6.1.9). Catalysed by aspartate aminotransferase: I137_09135; histidinol-phosphate aminotransferase: I137_03715; aromatic-amino-acid transaminase: I137_20290.

Reaction sequence 12:
1. L-Serine <=> O-Acetyl-L-serine. L-Serine + Acetyl-CoA <=> O-Acetyl-L-serine + CoA (R00586, EC 2.3.1.30). Catalysed by serine O-acetyltransferase: cysE (I137_18545).
2. O-Acetyl-L-serine + Hydrogen sulfide <=> L-Cysteine. O-Acetyl-L-serine + Hydrogen sulfide <=> L-Cysteine + Acetate (R00897, EC 2.5.1.47). Catalysed by cysteine synthase: I137_02045, I137_11415.

Reaction sequence 13 (genes listed for only part of it):
1. Dimethylallyl diphosphate + Isopentenyl diphosphate <=> Geranyl diphosphate. Dimethylallyl diphosphate + Isopentenyl diphosphate <=> Diphosphate + Geranyl diphosphate (R01658, EC 2.5.1.1). Catalysed by farnesyl diphosphate synthase: I137_11585.
2. Geranyl diphosphate + Isopentenyl diphosphate <=> trans,trans-Farnesyl diphosphate. Geranyl diphosphate + Isopentenyl diphosphate <=> Diphosphate + trans,trans-Farnesyl diphosphate (R02003, EC 2.5.1.10). Catalysed by farnesyl diphosphate synthase: I137_11585.
3. trans,trans-Farnesyl diphosphate + Isopentenyl diphosphate <=> Geranylgeranyl diphosphate. Reaction R02061. No gene is listed for this step.

Reaction sequence 14 (genes listed for only part of it):
1. 5-Phospho-alpha-D-ribose 1-diphosphate <=> 1-(5-Phospho-D-ribosyl)-ATP. Reaction R01071. No gene is listed for this step.
2. 1-(5-Phospho-D-ribosyl)-ATP <=> Phosphoribosyl-AMP. 1-(5-Phospho-D-ribosyl)-ATP + H2O <=> Phosphoribosyl-AMP + Diphosphate (R04035, EC 3.6.1.31). Catalysed by phosphoribosyl-AMP cyclohydrolase / phosphoribosyl-ATP pyrophosphohydrolase: I137_03690.
3. Phosphoribosyl-AMP <=> 5-(5-Phospho-D-ribosylaminoformimino)-1-(5-phosphoribosyl)-imidazole-4-carboxamide. Phosphoribosyl-AMP + H2O <=> 5-(5-Phospho-D-ribosylaminoformimino)-1-(5-phosphoribosyl)-imidazole-4-carboxamide (R04037, EC 3.5.4.19). Catalysed by phosphoribosyl-AMP cyclohydrolase / phosphoribosyl-ATP pyrophosphohydrolase: I137_03690.
4. 5-(5-Phospho-D-ribosylaminoformimino)-1-(5-phosphoribosyl)-imidazole-4-carboxamide <=> N-(5'-Phospho-D-1'-ribulosylformimino)-5-amino-1-(5''-phospho-D-ribosyl)-4-imidazolecarboxamide (R04640, EC 5.3.1.16). Catalysed by phosphoribosylformimino-5-aminoimidazole carboxamide ribotide isomerase: I137_03700.
5. N-(5'-Phospho-D-1'-ribulosylformimino)-5-amino-1-(5''-phospho-D-ribosyl)-4-imidazolecarboxamide <=> D-erythro-1-(Imidazol-4-yl)glycerol 3-phosphate. N-(5'-Phospho-D-1'-ribulosylformimino)-5-amino-1-(5''-phospho-D-ribosyl)-4-imidazolecarboxamide + L-Glutamine <=> D-erythro-1-(Imidazol-4-yl)glycerol 3-phosphate + 1-(5'-Phosphoribosyl)-5-amino-4-imidazolecarboxamide + L-Glutamate (R04558, EC 4.3.2.10). Catalysed by imidazole glycerol-phosphate synthase subunit HisF: I137_03695; imidazole glycerol-phosphate synthase subunit HisH: hisH (I137_03705).
6. D-erythro-1-(Imidazol-4-yl)glycerol 3-phosphate <=> 3-(Imidazol-4-yl)-2-oxopropyl phosphate. D-erythro-1-(Imidazol-4-yl)glycerol 3-phosphate <=> 3-(Imidazol-4-yl)-2-oxopropyl phosphate + H2O (R03457, EC 4.2.1.19). Catalysed by imidazoleglycerol-phosphate dehydratase / histidinol-phosphatase: I137_03710.
7. 3-(Imidazol-4-yl)-2-oxopropyl phosphate <=> L-Histidinol phosphate. L-Histidinol phosphate + 2-Oxoglutarate <=> 3-(Imidazol-4-yl)-2-oxopropyl phosphate + L-Glutamate (R03243, EC 2.6.1.9). Catalysed by histidinol-phosphate aminotransferase: I137_03715.
8. L-Histidinol phosphate <=> L-Histidinol. L-Histidinol phosphate + H2O <=> L-Histidinol + Orthophosphate (R03013, EC 3.1.3.15). Catalysed by imidazoleglycerol-phosphate dehydratase / histidinol-phosphatase: I137_03710.
9. L-Histidinol <=> L-Histidinal. L-Histidinol + NAD+ <=> L-Histidinal + NADH + H+ (R03012, EC 1.1.1.23). Catalysed by histidinol dehydrogenase: hisD (I137_03720).
10. L-Histidinal <=> L-Histidine. L-Histidinal + H2O + NAD+ <=> L-Histidine + NADH + H+ (R01163, EC 1.1.1.23). Catalysed by histidinol dehydrogenase: hisD.

Reaction sequence 15 (genes listed for only part of it):
1. Chorismate <=> Isochorismate (R01717, EC 5.4.4.2). Catalysed by menaquinone-specific isochorismate synthase: I137_02675.
2. Isochorismate <=> 2-Succinyl-5-enolpyruvyl-6-hydroxy-3-cyclohexene-1-carboxylate. Isochorismate + 2-Oxoglutarate <=> 2-Succinyl-5-enolpyruvyl-6-hydroxy-3-cyclohexene-1-carboxylate + CO2 (R08165, EC 2.2.1.9). Catalysed by 2-succinyl-5-enolpyruvyl-6-hydroxy-3-cyclohexene-1-carboxylate synthase: I137_02680.
3. 2-Succinyl-5-enolpyruvyl-6-hydroxy-3-cyclohexene-1-carboxylate <=> (1R,6R)-6-Hydroxy-2-succinylcyclohexa-2,4-diene-1-carboxylate. 2-Succinyl-5-enolpyruvyl-6-hydroxy-3-cyclohexene-1-carboxylate <=> (1R,6R)-6-Hydroxy-2-succinylcyclohexa-2,4-diene-1-carboxylate + Pyruvate (R08166, EC 4.2.99.20). Catalysed by 2-succinyl-6-hydroxy-2,4-cyclohexadiene-1-carboxylate synthase: I137_02685.
4. (1R,6R)-6-Hydroxy-2-succinylcyclohexa-2,4-diene-1-carboxylate <=> 2-Succinylbenzoate. 2-Succinylbenzoate + H2O <=> (1R,6R)-6-Hydroxy-2-succinylcyclohexa-2,4-diene-1-carboxylate (R04031, EC 4.2.1.113). Catalysed by o-succinylbenzoate synthase: I137_02695.
5. 2-Succinylbenzoate <=> 2-Succinylbenzoyl-CoA. Reaction R04030. No gene is listed for this step.
6. 2-Succinylbenzoyl-CoA <=> 1,4-Dihydroxy-2-naphthoyl-CoA. 2-Succinylbenzoyl-CoA <=> 1,4-Dihydroxy-2-naphthoyl-CoA + H2O (R07263, EC 4.1.3.36). Catalysed by naphthoate synthase: I137_02690.
7. 1,4-Dihydroxy-2-naphthoyl-CoA <=> 1,4-Dihydroxy-2-naphthoate. 1,4-Dihydroxy-2-naphthoyl-CoA + H2O <=> 1,4-Dihydroxy-2-naphthoate + CoA (R07262, EC 3.1.2.28). Catalysed by 1,4-dihydroxy-2-naphthoyl-CoA hydrolase: I137_05445.
8. 1,4-Dihydroxy-2-naphthoate + all-trans-Polyprenyl diphosphate <=> Demethylmenaquinol. all-trans-Polyprenyl diphosphate + 1,4-Dihydroxy-2-naphthoate <=> Demethylmenaquinol + Diphosphate + CO2 (R10757, EC 2.5.1.74). Catalysed by 1,4-dihydroxy-2-naphthoate polyprenyltransferase: I137_17170.

Name of this pathway: Biosynthesis of secondary metabolites - Salmonella enterica subsp. enterica serovar Pullorum
KEGG pathway seep01110
Class: Pathway map
